One subsystem of Vibrio-natriegens-CCUG16371-LB-M9 (27410/27410-2020-group-project-group-7_vibrio-natriegens), a genome-scale metabolic model of Vibrio natriegens: 47 reactions and 41 genes.
The model file names no subsystems; reactions are grouped by the subsystem or pathway that their identifiers have in BiGG, VMH, KEGG or MetaCyc, so a group may be only a fragment of its pathway.

- N2-Acetyl-L-ornithine + H2O -> Acetate + Ornithine in the cytosol. Acetylornithine deacetylase (EC 3.5.1.16), encoded by WP_065302948.1.
- Carbamoyl phosphate + Ornithine <-> L-Citrulline + H+ + Phosphate in the cytosol. Ornithine carbamoyltransferase (EC 2.1.3.3), encoded by WP_020334483.1.
- L-Aspartate + ATP + L-Citrulline -> AMP + N(omega)-(L-Arginino)succinate + H+ + Diphosphate in the cytosol. Argininosuccinate synthase (EC 6.3.4.5), encoded by WP_014233156.1 or WP_014233157.1.
- N(omega)-(L-Arginino)succinate <-> L-Arginine + Fumarate in the cytosol. Argininosuccinate lyase (EC 4.3.2.1), encoded by WP_014233156.1.
- L-Arginine + H+ -> Agmatine + CO2 in the cytosol. Arginine decarboxylase (EC 4.1.1.19), encoded by WP_024373026.1.
- Agmatine + H2O -> Putrescine + Urea in the cytosol. Agmatinase (EC 3.5.3.11), encoded by WP_014233532.1.
- 2-Oxoglutarate + Putrescine -> 4-Aminobutanal + L-Glutamate in the cytosol. Putrescine Transaminase (EC 2.6.1.82), encoded by WP_065303252.1.
- 4-Aminobutanal + H2O + NAD+ -> 4-Aminobutanoate + 2 H+ + NADH in the cytosol. Aminobutyraldehyde dehydrogenase (EC 1.2.1.3), encoded by WP_065303942.1.
- 4-Aminobutanoate + 2-Oxoglutarate -> L-Glutamate + Succinic semialdehyde in the cytosol. 4-aminobutyrate transaminase (EC 2.6.1.19), encoded by WP_014232018.1 or WP_014234566.1 or WP_065303252.1 or WP_065303882.1.
- Acetyl-CoA + L-Glutamate -> N-Acetyl-L-glutamate + CoA + H+ in the cytosol. N-acetylglutamate synthase (EC 2.3.1.1), encoded by WP_065302800.1.
- N-Acetyl-L-glutamate + ATP -> N-Acetyl-L-glutamyl 5-phosphate + ADP in the cytosol. Acetylglutamate kinase (EC 2.7.2.8), encoded by WP_014233158.1.
- N-Acetyl-L-glutamate 5-semialdehyde + NADP+ + Phosphate <-> N-Acetyl-L-glutamyl 5-phosphate + H+ + NADPH in the cytosol. N-acetyl-g-glutamyl-phosphate reductase (EC 1.2.1.38), encoded by WP_020334620.1.
- N2-Acetyl-L-ornithine + 2-Oxoglutarate <-> N-Acetyl-L-glutamate 5-semialdehyde + L-Glutamate in the cytosol. Acetylornithine transaminase (EC 2.6.1.11), encoded by WP_014233192.1 or WP_065303252.1.
- N-Acetyl-L-glutamate 5-semialdehyde + H2O -> Acetate + L-Glutamate 5-semialdehyde in the cytosol. N-acetylornithine deacetylase, encoded by WP_065302948.1.
- L-Glutamate 5-semialdehyde -> 1-Pyrroline-5-carboxylate + H+ + H2O in the cytosol. L-glutamate 5-semialdehyde dehydratase (spontaneous), spontaneous (no gene).
- 1-Pyrroline-5-carboxylate + 2 H2O + NAD+ -> L-Glutamate + H+ + NADH in the cytosol. 1-pyrroline-5-carboxylate dehydrogenase (EC 1.5.1.12), encoded by WP_020335027.1.
- ATP + L-Glutamate -> ADP + L-Glutamate 5-phosphate in the cytosol. Glutamate 5-kinase (EC 2.7.2.11), encoded by WP_014231006.1.
- L-Glutamate 5-phosphate + H+ + NADPH -> L-Glutamate 5-semialdehyde + NADP+ + Phosphate in the cytosol. Glutamate-5-semialdehyde dehydrogenase (EC 1.2.1.41), encoded by WP_065302035.1.
- L-Glutamate + 2-keto-4-methylthiobutyrate -> 2-Oxoglutarate + L-Methionine in the cytosol. 2-keto-4-methylthiobutyrate transamination (EC 2.6.1.5, 2.6.1.57), encoded by WP_014230455.1 or WP_081281074.1.
- 2-Oxoglutarate + N2-Succinyl-L-ornithine -> L-Glutamate + N2-Succinyl-L-glutamate 5-semialdehyde in the cytosol. Succinylornithine transaminase (EC 2.6.1.81), encoded by WP_014233192.1.
- H2O + NAD+ + N2-Succinyl-L-glutamate 5-semialdehyde -> 2 H+ + NADH + N2-Succinyl-L-glutamate in the cytosol. Succinylglutamic semialdehyde dehydrogenase (EC 1.2.1.71), encoded by WP_014233190.1.
- H2O + N2-Succinyl-L-glutamate -> L-Glutamate + Succinate in the cytosol. Succinylglutamate desuccinylase (EC 3.5.1.96), encoded by WP_065296732.1.
- 1-Pyrroline-5-carboxylate + 2 H+ + NADPH -> NADP+ + L-Proline in the cytosol. Pyrroline-5-carboxylate reductase (EC 1.5.1.2), encoded by WP_065302755.1 or WP_065302896.1.
- FAD + L-Proline -> 1-Pyrroline-5-carboxylate + FADH2 + H+ in the cytosol. Proline dehydrogenase (EC 1.5.99.8), encoded by WP_020335027.1.
- 1-Pyrroline-5-carboxylate + 2 H+ + NADH -> NAD+ + L-Proline in the cytosol. Pyrroline-5-carboxylate reductase(nadh) (EC 1.5.99.8), encoded by WP_065302755.1.
- H2O + NAD+ + Succinic semialdehyde -> 2 H+ + NADH + Succinate in the cytosol. Succinate-semialdehyde dehydrogenase (NAD) (EC 1.2.1.24), encoded by WP_014233917.1 or WP_065303803.1.
- H2O + NADP+ + Succinic semialdehyde -> 2 H+ + NADPH + Succinate in the cytosol. Succinate-semialdehyde dehydrogenase (NADP) (EC 1.2.1.79), encoded by WP_014232019.1 or WP_065303803.1.
- S-Adenosylmethioninamine + Putrescine -> 5-Methylthioadenosine + H+ + Spermidine in the cytosol. Spermidine synthase (EC 2.5.1.16), no gene assigned.
- 5-Methylthioadenosine + H2O -> 5-Methylthio-D-ribose + Adenine in the cytosol. Methylthioadenosine nucleosidase (EC 3.2.2.9), encoded by WP_014230819.1.
- 5-Methylthio-D-ribose + ATP -> ADP + H+ + 5-Methylthio-5-deoxy-D-ribose 1-phosphate in the cytosol. 5-methylthioribose kinase (EC 2.7.1.100), no gene assigned.
- 5-Methylthio-5-deoxy-D-ribose 1-phosphate <-> 5-Methylthio-5-deoxy-D-ribulose 1-phosphate in the cytosol. 5-methylthioribose-1-phosphate isomerase (EC 5.3.1.23), no gene assigned.
- 5-Methylthio-5-deoxy-D-ribulose 1-phosphate -> H2O + 2,3-diketo-5-methylthio-1-phosphopentane in the cytosol. 5-Methylthio-5-deoxy-D-ribulose 1-phosphate dehydratase (EC 4.2.1.109), no gene assigned.
- H2O + O2 + 2,3-diketo-5-methylthio-1-phosphopentane -> Formate + 2 H+ + Phosphate + 2-keto-4-methylthiobutyrate in the cytosol. 2,3-diketo-5-methylthio-1-phosphopentane degradation reaction, no gene assigned.
- ATP + Reduced glutathione + Spermidine -> ADP + Glutathionylspermidine + H+ + Phosphate in the cytosol. Glutathionylspermidine synthetase (EC 6.3.1.8, 6.3.1.9), encoded by WP_065302162.1.
- Glutathionylspermidine + H2O -> Reduced glutathione + Spermidine in the cytosol. Glutathionylspermidine amidase (EC 3.5.1.-, 3.5.1.78), encoded by WP_065302162.1.
- L-Arginine + Pyruvate <-> L-Alanine + 2-Oxoarginine in the cytosol. L Arginine pyruvate transaminase (EC 2.6.1.84), encoded by WP_065303091.1.
- H+ + 2-Oxoarginine -> CO2 + 4-Guanidinobutanal in the cytosol. Oxoarginine decarboxylase (EC 4.1.1.75), no gene assigned.
- H2O + NAD+ + 4-Guanidinobutanal -> 2 H+ + NADH + 4 Guanidinobutanoate in the cytosol. 4 Guanidinobutanoate (EC 1.2.1.54), encoded by WP_065302129.1.
- H2O + 4 Guanidinobutanoate -> 4-Aminobutanoate + Urea in the cytosol. 4-Guanidinobutanoate amidinohydrolase (EC 3.5.3.7), no gene assigned.
- L-Arginine + Succinyl-CoA -> CoA + H+ + N2-Succinyl-L-arginine in the cytosol. Arginine succinyltransferase (EC 2.3.1.109), encoded by WP_014233191.1.
- 2 H+ + 2 H2O + N2-Succinyl-L-arginine -> CO2 + 2 Ammonium + N2-Succinyl-L-ornithine in the cytosol. Succinylarginine dihydrolase (EC 3.5.3.23), no gene assigned.
- Ornithine -> Ammonium + L-Proline in the cytosol. Ornithine cyclodeaminase (EC 4.3.1.12), encoded by WP_065303388.1 or WP_065303994.1.
- H+ + Ornithine -> CO2 + Putrescine in the cytosol. Ornithine Decarboxylase (EC 4.1.1.17), encoded by WP_065303135.1.
- S-Adenosyl-L-methionine + H+ -> S-Adenosylmethioninamine + CO2 in the cytosol. Adenosylmethionine decarboxylase (EC 4.1.1.50), no gene assigned.
- H2O + L-Prolinylglycine -> Glycine + L-Proline in the cytosol. Aminopeptidase (pro-gly), encoded by WP_020334476.1 or WP_065301991.1 or WP_065302033.1 or WP_065302483.1.
- L-Arginine + H+ -> Agmatine + CO2 in the periplasm. Arginine decarboxylase (EC 4.1.1.19), encoded by WP_024373026.1.
- 2 ATP + L-Glutamine + H2O + Bicarbonate -> 2 ADP + Carbamoyl phosphate + L-Glutamate + 2 H+ + Phosphate in the cytosol. Carbamoyl-phosphate synthase (glutamine-hydrolysing) (EC 6.3.5.5), encoded by WP_014230813.1 or WP_065301960.1 or (WP_014230813.1 and WP_065301960.1).

Subsystem: Arginine and proline metabolism